KBase model GCF_000026125.1: Streptomycin biosynthesis
Organism: Herminiimonas arsenicoxydans
5 reactions and 7 genes.
The model file names no subsystems; reactions are grouped by the subsystem or pathway that their identifiers have in BiGG, VMH, KEGG or MetaCyc, so a group may be only a fragment of its pathway.

reaction | equation | compartment | EC | gene rule | PMID
rxn01675_c0: dTTP:alpha-D-glucose-1-phosphate thymidylyltransferase | Glucose-1-phosphate + TTP <-> PPi + dTDPglucose | cytosol | 2.7.7.24 | HEAR_RS05345 | -
rxn01997_c0: dTDPglucose 4,6-hydro-lyase | dTDPglucose -> H2O + dTDP-4-oxo-6-deoxy-D-glucose | cytosol | 4.2.1.46 | HEAR_RS05340 and HEAR_RS05245 | -
rxn02000_c0: dTDP-4-dehydro-6-deoxy-D-glucose 3,5-epimerase | dTDP-4-oxo-6-deoxy-D-glucose <-> dTDP-4-oxo-L-rhamnose | cytosol | 5.1.3.13 | HEAR_RS05350 and HEAR_RS05255 | -
rxn02003_c0: dTDP-6-deoxy-L-mannose:NADP+ 4-oxidoreductase | NADP + dTDP-rhamnose <-> NADPH + H+ + dTDP-4-oxo-L-rhamnose | cytosol | 1.1.1.133 | HEAR_RS05355 | -
rxn00883_c0: 1D-myo-Inositol 3-phosphate phosphohydrolase | H2O + Inositol 3-phosphate -> Phosphate + L-Inositol | cytosol | 3.1.3.25 | HEAR_RS10060 | -

Genes: HEAR_RS05350, HEAR_RS05255, HEAR_RS05340, HEAR_RS05245, HEAR_RS05345, HEAR_RS10060, HEAR_RS05355